all_models_refined (auz107/DS_Lab): ATP de novo Synthesis
Organism: Helicobacter pylori
3 reactions and 3 genes.

1. adenylate kinase, EC 2.7.4.3
   AMP + ATP ⇌ 2 ADP  (cytosol)
   Genes: HP0618

2. adenylosuccinate synthase, EC 6.3.4.4
   L-Aspartate + GTP + IMP → N6-(1,2-Dicarboxyethyl)-AMP + GDP + 2 H+ + Phosphate  (cytosol)
   Genes: HP0255

3. adenylsuccinate lyase, EC 4.3.2.2
   N6-(1,2-Dicarboxyethyl)-AMP ⇌ AMP + Fumarate  (cytosol)
   Genes: HP1112

Genes: HP0618, HP1112, HP0255